AGORA2 Acinetobacter baumannii UMB001: Vitamin B2 metabolism
Organism: Acinetobacter baumannii UMB001
13 reactions and 12 genes.

1. 3,4-Dihydroxy-2-butanone-4-phosphate synthase (DB4PS), EC 4.1.99.12
   D-ribulose 5-phosphate(2-) -> 3,4-dihydroxy-2-butanone 4-phosphate + Formate + H+  (cytosol)
   Genes: 933263.3."251_6.peg or 933263.3.347_6".peg

2. riboflavin synthase (RBFSa), EC 2.5.1.9
   4-(1-D-Ribitylamino)-5-aminouracil + 3,4-dihydroxy-2-butanone 4-phosphate -> 6,7-Dimethyl-8-(1-D-ribityl)lumazine + 2 H2O + phosphate  (cytosol)
   Genes: 933263.3.252_8.peg

3. riboflavin synthase (RBFSb), EC 2.5.1.9
   2 6,7-Dimethyl-8-(1-D-ribityl)lumazine -> 4-(1-D-Ribitylamino)-5-aminouracil + Riboflavin  (cytosol)
   Genes: 933263.3.1056_10.peg

4. Riboflavin Kinase (RBFK), EC 2.7.1.26
   ATP + Riboflavin -> ADP + FMN + H+  (cytosol)
   Genes: 933263.3.1312_17_19.peg

5. FMN Adenylyltransferase (FMNAT), EC 2.7.7.2
   ATP + FMN + H+ -> FAD + Diphosphate  (cytosol)
   Genes: 933263.3.1312_17_19.peg

6. FMN reductase (FMNRx), EC 1.5.1.29
   FMN + H+ + NADH -> Reduced FMN + NAD+  (cytosol)
   Genes: UMB001_RS0108725

7. diaminohydroxyphosphoribosylaminopryrimidine deaminase (25drapp) (DHPPDA2), EC 3.5.4.26
   2,5-Diamino-6-(ribosylamino)-4-(3H)-pyrimidinone 5-phosphate + H2O + H+ -> 5-Amino-6-(5-phosphoribosylamino)uracil + Ammonium  (cytosol)
   Genes: 933263.3.1058_2_5.peg

8. 5-amino-6-(5-phosphoribosylamino)uracil reductase (APRAUR), EC 1.1.1.193
   5-Amino-6-(5-phosphoribosylamino)uracil + H+ + NADPH -> 5-Amino-6-(5-phosphoribitylamino)uracil + NADP+  (cytosol)
   Genes: 933263.3.1058_2_5.peg

9. pyrimidine phosphatase (PMDPHT), EC 3.1.3.-
   5-Amino-6-(5-phosphoribitylamino)uracil + H2O -> 4-(1-D-Ribitylamino)-5-aminouracil + phosphate  (cytosol)

10. GTP cyclohydrolase II (GTPCII), EC 3.5.4.25
   GTP + 3 H2O -> 2,5-Diamino-6-hydroxy-4-(5-phosphoribosylamino)-pyrimidine + Formate + 2 H+ + Diphosphate  (cytosol)
   Genes: 933263.3."251_6.peg or 933263.3.3660".peg

11. diaminohydroxyphosphoribosylaminopyrimidine deaminase (DHPPDA), EC 3.5.4.26
   2,5-Diamino-6-hydroxy-4-(5-phosphoribosylamino)-pyrimidine + H2O + H+ -> 5-Amino-6-(5-phosphoribosylamino)uracil + Ammonium  (cytosol)
   Genes: UMB001_RS0105275 and UMB001_RS0105275

12. GTP diphosphokinase (GTPDPK), EC 2.7.6.5
   ATP + GTP -> AMP + Guanosine 3-diphosphate 5-triphosphate + H+  (cytosol)
   Genes: UMB001_RS0110555 or UMB001_RS0109680

13. 5-Nucleotidase (dTMP) (NTD5_a), EC 3.1.3.35, 3.1.3.5, 3.1.3.89
   H2O + NMN -> phosphate + N-Ribosylnicotinamide  (cytosol)
   Genes: UMB001_RS0110665